# Metabolic pathways - Esox lucius (northern pike) (part 12 of 13)
KEGG pathway els01100
Organism: Esox lucius (northern pike) (Eukaryotes > Animals > Fishes > other Teleostei)
Genes are placed on KEGG's reference pathway by orthology. The organism may not use every step.

Further reactions
- XTP <=> Xanthosine 5'-phosphate. XTP + H2O <=> Xanthosine 5'-phosphate + Diphosphate (R02720, EC 3.6.1.66). Catalysed by XTP/dITP diphosphohydrolase: itpa.
- 21-Deoxycortisol <=> Cortisol. 21-Deoxycortisol + [Reduced NADPH---hemoprotein reductase] + Oxygen <=> Cortisol + [Oxidized NADPH---hemoprotein reductase] + H2O (R02838, EC 1.14.14.16). Catalysed by steroid 21-monooxygenase: cyp21a2.
- 5-Hydroxyindoleacetaldehyde <=> Serotonin. Serotonin + H2O + Oxygen <=> 5-Hydroxyindoleacetaldehyde + Ammonia + Hydrogen peroxide (R02908, EC 1.4.3.4). Catalysed by monoamine oxidase: maoa, si:ch211-127i16.2.
- Pantetheine <=> Pantetheine 4'-phosphate. ATP + Pantetheine <=> ADP + Pantetheine 4'-phosphate (R02971, EC 2.7.1.33). Catalysed by type II pantothenate kinase: pank1a, pank2, pank1b.
- Leukotriene B4 <=> Leukotriene A4. Leukotriene A4 + H2O <=> Leukotriene B4 (R03057, EC 3.3.2.6). Catalysed by leukotriene-A4 hydrolase: lta4h (105020187).
- Leukotriene A4 <=> 5(S)-HPETE. 5(S)-HPETE <=> Leukotriene A4 + H2O (R03058, EC 1.13.11.34). Catalysed by arachidonate 5-lipoxygenase: alox5a (105010608).
- 5(S)-HPETE <=> Arachidonate. Arachidonate + Oxygen <=> 5(S)-HPETE (R01595, EC 1.13.11.34). Catalysed by arachidonate 5-lipoxygenase: alox5a.
- 5(S)-HPETE <=> 5(S)-HETE. 2 Glutathione + 5(S)-HPETE <=> Glutathione disulfide + 5(S)-HETE + H2O (R07034, EC 1.11.1.12). Catalysed by phospholipid-hydroperoxide glutathione peroxidase: gpx4a, 105022279.
- Leukotriene C4 <=> Leukotriene A4. Leukotriene A4 + Glutathione <=> Leukotriene C4 (R03059, EC 4.4.1.20). Catalysed by leukotriene-C4 synthase: ltc4s (105028348).
- 3-Mercaptolactate <=> Mercaptopyruvate. 3-Mercaptolactate + NAD+ <=> Mercaptopyruvate + NADH + H+ (R03104, EC 1.1.1.27). Catalysed by L-lactate dehydrogenase: 105006931, ldhba, 105021824.
- N-Formyl-L-aspartate <=> L-Aspartate. N-Formyl-L-aspartate + H2O <=> Formate + L-Aspartate (R00526, EC 3.5.1.15). Catalysed by aspartoacylase: aspa.
- 4-Trimethylammoniobutanal <=> 4-Trimethylammoniobutanoate. 4-Trimethylammoniobutanal + NAD+ + H2O <=> 4-Trimethylammoniobutanoate + NADH + H+ (R03283, EC 1.2.1.3, 1.2.1.47). Catalysed by aldehyde dehydrogenase (NAD+): 105012201, 105012931, aldh2, aldh3a2b, aldh16a1; aldehyde dehydrogenase family 9 member A1: aldh9a1b, aldh9a1; aldehyde dehydrogenase family 7 member A1: aldh7a1.
- 4-Trimethylammoniobutanoate <=> Carnitine. 4-Trimethylammoniobutanoate + 2-Oxoglutarate + Oxygen <=> Carnitine + Succinate + CO2 (R02397, EC 1.14.11.1). Catalysed by gamma-butyrobetaine dioxygenase: bbox1 (105025966).
- Pseudouridine <=> Pseudouridine 5'-phosphate. ATP + Pseudouridine <=> ADP + Pseudouridine 5'-phosphate (R03315, EC 2.7.1.83). Catalysed by pseudouridylate synthase / pseudouridine kinase: zgc:136858.
- D-myo-Inositol 1,3-bisphosphate <=> Inositol 1-phosphate. D-myo-Inositol 1,3-bisphosphate + H2O <=> Inositol 1-phosphate + Orthophosphate (R03330, EC 3.1.3.64). Catalysed by myotubularin: mtm1.
- Protein lysine <=> Procollagen 5-hydroxy-L-lysine. Protein lysine + 2-Oxoglutarate + Oxygen <=> Procollagen 5-hydroxy-L-lysine + Succinate + CO2 (R03376, EC 1.14.11.4). Catalysed by procollagen-lysine,2-oxoglutarate 5-dioxygenase 1: plod1a (105013858); procollagen-lysine,2-oxoglutarate 5-dioxygenase 2: plod2 (105005915); lysyl hydroxylase/galactosyltransferase/glucosyltransferase: plod3 (105008588).
- Procollagen 5-hydroxy-L-lysine <=> 5-(D-Galactosyloxy)-L-lysine-procollagen. UDP-alpha-D-galactose + Procollagen 5-hydroxy-L-lysine <=> UDP + 5-(D-Galactosyloxy)-L-lysine-procollagen (R03380, EC 2.4.1.50). Catalysed by collagen beta-1,O-galactosyltransferase: colgalt2b (105011617), cercam (105014775), colgalt1a (105023390), colgalt2a (105030386); lysyl hydroxylase/galactosyltransferase/glucosyltransferase: plod3.
- L-Hydroxylysine <=> 5-Phosphooxy-L-lysine. GTP + L-Hydroxylysine <=> GDP + 5-Phosphooxy-L-lysine (R03378, EC 2.7.1.81). Catalysed by hydroxylysine kinase: hykk.2 (105025360).
- 5-Phosphooxy-L-lysine <=> L-2-Aminoadipate 6-semialdehyde. 5-Phosphooxy-L-lysine + H2O <=> L-2-Aminoadipate 6-semialdehyde + Ammonia + Orthophosphate (R10270, EC 4.2.3.134). Catalysed by 5-phosphonooxy-L-lysine phospho-lyase: phykpl (105030326).
- 1-(1-Alkenyl)-sn-glycero-3-phosphoethanolamine <=> sn-Glycero-3-phosphoethanolamine. 1-(1-Alkenyl)-sn-glycero-3-phosphoethanolamine + H2O <=> Aldehyde + sn-Glycero-3-phosphoethanolamine (R03415, EC 3.3.2.2). Catalysed by alkenylglycerophosphocholine hydrolase: tmem86a (105018697), tmem86b (109614544).
- N6,N6,N6-Trimethyl-L-lysine <=> (3S)-3-Hydroxy-N6,N6,N6-trimethyl-L-lysine. N6,N6,N6-Trimethyl-L-lysine + 2-Oxoglutarate + Oxygen <=> (3S)-3-Hydroxy-N6,N6,N6-trimethyl-L-lysine + Succinate + CO2 (R03451, EC 1.14.11.8). Catalysed by trimethyllysine dioxygenase: tmlhe (105024591).
- 1D-myo-Inositol 3,4,5,6-tetrakisphosphate <=> 1D-myo-Inositol 1,3,4,5,6-pentakisphosphate. ATP + 1D-myo-Inositol 3,4,5,6-tetrakisphosphate <=> ADP + 1D-myo-Inositol 1,3,4,5,6-pentakisphosphate (R03479, EC 2.7.1.134). Catalysed by inositol-1,3,4-trisphosphate 5/6-kinase / inositol-tetrakisphosphate 1-kinase: itpk1b, itpk1a.
- Phylloquinone <=> Vitamin K1 epoxide. Phylloquinone + Oxidized dithiothreitol + H2O <=> Vitamin K1 epoxide + Dithiothreitol (R03511, EC 1.17.4.4). Catalysed by vitamin-K-epoxide reductase (warfarin-sensitive): vkorc1 (105007720), vkorc1l1 (105008282).
- Vitamin K1 epoxide <=> Phylloquinol. Gla protein + Vitamin K1 epoxide + H2O <=> Gla protein precursor + Phylloquinol + CO2 + Oxygen (R05144, EC 4.1.1.90). Catalysed by vitamin K-dependent gamma-carboxylase: ggcx (105014991).
- 2-Hydroxyglutarate <=> 2-Oxoglutarate. 2-Hydroxyglutarate + FAD <=> 2-Oxoglutarate + FADH2 (R03534, EC 1.1.99.2). Catalysed by 2-hydroxyglutarate dehydrogenase: l2hgdh (105025540).
- Carbamate <=> Carbamoyl phosphate. ATP + Carbamate <=> ADP + Carbamoyl phosphate (R01395, EC 6.3.5.5). Catalysed by carbamoyl-phosphate synthase / aspartate carbamoyltransferase / dihydroorotase: cad.
- L-Selenocysteine <=> L-Alanine + Hydrogen selenide. L-Selenocysteine + Reduced acceptor <=> Hydrogen selenide + L-Alanine + Acceptor (R03599, EC 4.4.1.16). Catalysed by selenocysteine lyase: scly (105025624).
- Hydrogen selenide <=> Selenophosphoric acid. ATP + Hydrogen selenide + H2O <=> AMP + Selenophosphoric acid + Orthophosphate (R03595, EC 2.7.9.3). Catalysed by selenide, water dikinase: sephs1 (105022195), sephs3 (105030752).
- Selenophosphoric acid <=> L-Selenocysteinyl-tRNA(Sec). O-Phosphoseryl-tRNA(Sec) + Selenophosphoric acid + H2O <=> L-Selenocysteinyl-tRNA(Sec) + 2 Orthophosphate (R08224, EC 2.9.1.2). Catalysed by O-phospho-L-seryl-tRNASec:L-selenocysteinyl-tRNA synthase: sepsecs (105030660).
- Linoleate <=> Phosphatidylcholine. Phosphatidylcholine + H2O <=> 1-Acyl-sn-glycero-3-phosphocholine + Linoleate (R07064, EC 3.1.1.4). Catalysed by secretory phospholipase A2: pla2g12b, pla2g10, pla2g1b, 105014959, pla2g12a, 105021451, proca1, 105026090, pla2g3; phospholipase B1, membrane-associated: 105015879, plb1; cytosolic phospholipase A2: 105028802, pla2g4ab; calcium-independent phospholipase A2: pla2g6; HRAS-like suppressor 3: 105007996, 105010946, 105026712, plaat1l.
- Glutaminyl-tRNA <=> L-Glutamine. ATP + L-Glutamine + tRNA(Gln) <=> AMP + Diphosphate + Glutaminyl-tRNA (R03652, EC 6.1.1.18). Catalysed by glutaminyl-tRNA synthetase: qars1 (105028994).
- L-Dopachrome <=> 5,6-Dihydroxyindole-2-carboxylate (R03673, EC 5.3.3.12). Catalysed by dopachrome tautomerase: 105024741, 105024769.
- 5,6-Dihydroxyindole-2-carboxylate <=> 5,6-Indolequinone-2-carboxylic acid. 2 5,6-Dihydroxyindole-2-carboxylate + Oxygen <=> 2 5,6-Indolequinone-2-carboxylic acid + 2 H2O (R08965, EC 1.14.18.-). Catalysed by tyrosinase-related protein 1: tyrp1b (105006137), tyrp1 (105020622).
- 5,6-Dihydroxyindole <=> Indole-5,6-quinone. 2 5,6-Dihydroxyindole + Oxygen <=> 2 Indole-5,6-quinone + 2 H2O (R04884, EC 1.14.18.1). Catalysed by tyrosinase: tyr, 105026640.
- 2-Dehydro-3-deoxy-L-fuconate <=> L-Fuconate. L-Fuconate <=> 2-Dehydro-3-deoxy-L-fuconate + H2O (R03688, EC 4.2.1.68). Catalysed by L-fuconate dehydratase: enosf1 (105019341).
- Aminoacetone <=> Methylglyoxal. Aminoacetone + H2O + Oxygen <=> Methylglyoxal + Ammonia + Hydrogen peroxide (R02529, EC 1.4.3.21, 1.4.3.4). Catalysed by monoamine oxidase: maoa, si:ch211-127i16.2; primary-amine oxidase: aoc2.
- Linoleoyl-CoA <=> gamma-Linolenoyl-CoA. Linoleoyl-CoA + 2 Ferrocytochrome b5 + Oxygen + 2 H+ <=> gamma-Linolenoyl-CoA + 2 Ferricytochrome b5 + 2 H2O (R03814, EC 1.14.19.3). Catalysed by acyl-CoA 6-desaturase (Delta-6 desaturase): fads2 (105018065).
- Tryparedoxin <=> Tryparedoxin disulfide. 2'-Deoxyribonucleoside diphosphate + Tryparedoxin disulfide + H2O <=> Ribonucleoside diphosphate + Tryparedoxin (R08363, EC 1.17.4.1). Catalysed by ribonucleoside-diphosphate reductase subunit M1: rrm1; ribonucleoside-diphosphate reductase subunit M2: rrm2, rrm2b.
- Protein lysine <=> Protein N6-methyl-L-lysine. Protein lysine + S-Adenosyl-L-methionine <=> Protein N6-methyl-L-lysine + S-Adenosyl-L-homocysteine (R03875, EC 2.1.1.354, 2.1.1.355, 2.1.1.356, 2.1.1.357, 2.1.1.359, 2.1.1.360, 2.1.1.361, 2.1.1.364, 2.1.1.367, 2.1.1.370, 2.1.1.371, 2.1.1.60). Catalysed by [histone H3]-lysine9 N-methyltransferase (ecotropic virus integration site 1 protein): mecom (105024028); [histone H3]-lysine4 N-trimethyltransferase ASH1L: ash1l (105006914), 105024439; [histone H3]-lysine4 N-trimethyltransferase MLL1: kmt2a (105011706); [histone H3]-lysine4 N-trimethyltransferase MLL2: kmt2d (105013562); [histone H3]-lysine4 N-trimethyltransferase MLL3: kmt2cb (105019052), kmt2ca (105019546); [histone H3]-lysine4 N-trimethyltransferase MLL5: kmt2e (105023447); [histone H3]-lysine9 N-trimethyltransferase SUV39H: suv39h1a (105013831), 105022372; [histone H3]-lysine9 N-trimethyltransferase EHMT: ehmt1a (105014136), ehmt1b (105014923), ehmt2 (105027858); [histone H3]-lysine4 N-trimethyltransferase SETD1: setd1a (105013001), setd1ba (105014918); [histone H3]-lysine36 N-trimethyltransferase: setd2 (105018749); [histone H3]-lysine36 N-dimethyltransferase NSD2: nsd2 (105015872); [histone H3]-lysine4 N-dimethyltransferase / [histone H3]-lysine27 N-dimethyltransferase: nsd3 (105014331); [histone H3]-lysine4/36 N-trimethyltransferase SMYD: smyd3 (105005619), smyd2 (105009235), smyd1a (105015104), smyd2a (105025553), smyd1b (105030707); [histone H3]-lysine79 N-trimethyltransferase: dot1l (105011570); [histone H4]-lysine20 N-methyltransferase SETD8: kmt5aa (105014800), kmt5ab (105026110); [histone H3]-lysine27 N-trimethyltransferase EZH2: ezh2 (105022040); [histone H3]-lysine4 N-methyltransferase: setd7 (105029145); [histone H3]-lysine9 N-trimethyltransferase PRDM2: prdm2a (105013787), prdm2b (105017420); [histone H3]-lysine36 N-dimethyltransferase SETMAR: setmar (105017441); [histone H3]-lysine4 N-trimethyltransferase MLL4: kmt2ba (105007527), kmt2bb (105019114); [histone H3]-lysine36 N-dimethyltransferase NSD1: nsd1b (105011124), nsd1a (105026233); [histone H3]-lysine27 N-trimethyltransferase EZH1: ezh1 (105013194); [histone H3]-lysine9 N-trimethyltransferase SETDB2: setdb2 (105019701); calmodulin-lysine N-methyltransferase: camkmt (105021246); [histone H4]-lysine20 N-methyltransferase PRDM6: prdm6 (105025387); [histone H3]-lysine4 N-trimethyltransferase PRDM7/9: 105009593, 105021172, 105031050; [histone H3]-lysine9 N-methyltransferase: prdm16 (105013856).
- Protein N6-methyl-L-lysine <=> Protein N6,N6-dimethyl-L-lysine. S-Adenosyl-L-methionine + Protein N6-methyl-L-lysine <=> S-Adenosyl-L-homocysteine + Protein N6,N6-dimethyl-L-lysine (R04866, EC 2.1.1.354, 2.1.1.355, 2.1.1.356, 2.1.1.357, 2.1.1.359, 2.1.1.360, 2.1.1.362, 2.1.1.370, 2.1.1.371, 2.1.1.60). Catalysed by [histone H3]-lysine4 N-trimethyltransferase ASH1L: ash1l, 105024439; [histone H3]-lysine4 N-trimethyltransferase MLL1: kmt2a; [histone H3]-lysine4 N-trimethyltransferase MLL2: kmt2d; [histone H3]-lysine4 N-trimethyltransferase MLL3: kmt2cb, kmt2ca; [histone H3]-lysine4 N-trimethyltransferase MLL5: kmt2e; [histone H3]-lysine9 N-trimethyltransferase SUV39H: suv39h1a, 105022372; [histone H3]-lysine9 N-trimethyltransferase EHMT: ehmt1a, ehmt1b, ehmt2; [histone H3]-lysine4 N-trimethyltransferase SETD1: setd1a, setd1ba; [histone H3]-lysine36 N-trimethyltransferase: setd2; [histone H3]-lysine36 N-dimethyltransferase NSD2: nsd2; [histone H3]-lysine4 N-dimethyltransferase / [histone H3]-lysine27 N-dimethyltransferase: nsd3; [histone H3]-lysine4/36 N-trimethyltransferase SMYD: smyd3, smyd2, smyd1a, smyd2a, smyd1b; [histone H3]-lysine79 N-trimethyltransferase: dot1l; [histone H4]-N-methyl-L-lysine20 N-methyltransferase: kmt5b (105023468), kmt5b (105029585); [histone H3]-lysine27 N-trimethyltransferase EZH2: ezh2; [histone H3]-lysine9 N-trimethyltransferase PRDM2: prdm2a, prdm2b; [histone H3]-lysine36 N-dimethyltransferase SETMAR: setmar; [histone H3]-lysine4 N-trimethyltransferase MLL4: kmt2ba, kmt2bb; [histone H3]-lysine36 N-dimethyltransferase NSD1: nsd1b, nsd1a; [histone H3]-lysine27 N-trimethyltransferase EZH1: ezh1; [histone H3]-lysine9 N-trimethyltransferase SETDB2: setdb2; calmodulin-lysine N-methyltransferase: camkmt; [histone H3]-lysine4 N-trimethyltransferase PRDM7/9: 105009593, 105021172, 105031050.
- Protein N6,N6-dimethyl-L-lysine <=> Protein N6,N6,N6-trimethyl-L-lysine. S-Adenosyl-L-methionine + Protein N6,N6-dimethyl-L-lysine <=> S-Adenosyl-L-homocysteine + Protein N6,N6,N6-trimethyl-L-lysine (R04867, EC 2.1.1.354, 2.1.1.355, 2.1.1.356, 2.1.1.359, 2.1.1.360, 2.1.1.366, 2.1.1.60). Catalysed by [histone H3]-lysine4 N-trimethyltransferase ASH1L: ash1l, 105024439; [histone H3]-lysine4 N-trimethyltransferase MLL1: kmt2a; [histone H3]-lysine4 N-trimethyltransferase MLL2: kmt2d; [histone H3]-lysine4 N-trimethyltransferase MLL3: kmt2cb, kmt2ca; [histone H3]-lysine4 N-trimethyltransferase MLL5: kmt2e; [histone H3]-lysine9 N-trimethyltransferase SUV39H: suv39h1a, 105022372; [histone H3]-lysine9 N-trimethyltransferase EHMT: ehmt1a, ehmt1b, ehmt2; [histone H3]-N6,N6-dimethyl-lysine9 N-methyltransferase: setdb1b (105018987), 105030119; [histone H3]-lysine4 N-trimethyltransferase SETD1: setd1a, setd1ba; [histone H3]-lysine36 N-trimethyltransferase: setd2; [histone H3]-lysine36 N-dimethyltransferase NSD2: nsd2; [histone H3]-lysine4 N-dimethyltransferase / [histone H3]-lysine27 N-dimethyltransferase: nsd3; [histone H3]-lysine4/36 N-trimethyltransferase SMYD: smyd3, smyd2, smyd1a, smyd2a, smyd1b; [histone H3]-lysine79 N-trimethyltransferase: dot1l; [histone H3]-lysine27 N-trimethyltransferase EZH2: ezh2; [histone H3]-lysine9 N-trimethyltransferase PRDM2: prdm2a, prdm2b; [histone H3]-lysine4 N-trimethyltransferase MLL4: kmt2ba, kmt2bb; [histone H3]-lysine36 N-dimethyltransferase NSD1: nsd1b, nsd1a; [histone H3]-lysine27 N-trimethyltransferase EZH1: ezh1; [histone H3]-lysine9 N-trimethyltransferase SETDB2: setdb2; calmodulin-lysine N-methyltransferase: camkmt; [histone H3]-lysine4 N-trimethyltransferase PRDM7/9: 105009593, 105021172, 105031050.
- Glutaminyl-tRNA <=> L-Glutamyl-tRNA(Gln). Glutaminyl-tRNA + L-Glutamate + Orthophosphate + ADP <=> L-Glutamyl-tRNA(Gln) + L-Glutamine + ATP + H2O (R03905, EC 6.3.5.7). Catalysed by aspartyl-tRNA(Asn)/glutamyl-tRNA(Gln) amidotransferase subunit A: qrsl1 (105015749); aspartyl-tRNA(Asn)/glutamyl-tRNA(Gln) amidotransferase subunit B: gatb (105020921); aspartyl-tRNA(Asn)/glutamyl-tRNA(Gln) amidotransferase subunit C: gatc (105025587).
- Chondroitin <=> Dermatan (R04104, EC 5.1.3.19). Catalysed by chondroitin-glucuronate 5-epimerase: dse (105017879), 105025080, dsel (105027016).
- 3-Hydroxyisovaleryl-CoA <=> 3-Methylcrotonyl-CoA. 3-Hydroxyisovaleryl-CoA <=> 3-Methylcrotonyl-CoA + H2O (R04137, EC 4.2.1.17). Catalysed by enoyl-CoA hydratase: echs1; enoyl-CoA hydratase / 3-hydroxyacyl-CoA dehydrogenase / 3,2-trans-enoyl-CoA isomerase: ehhadh; enoyl-CoA hydratase / long-chain 3-hydroxyacyl-CoA dehydrogenase: hadhab.
- 2-Acyl-1-alkyl-sn-glycero-3-phosphate <=> 1-Alkyl-2-acylglycerol. 2-Acyl-1-alkyl-sn-glycero-3-phosphate + H2O <=> 1-Alkyl-2-acylglycerol + Orthophosphate (R04162, EC 3.1.3.4). Catalysed by phospholipid phosphatase: 105007674, plpp2b, plpp3, ppap2d, 105014091, plpp2a, 105020129, plpp1a.
- Globoside <=> alpha-D-Galactosyl-(1->4)-beta-D-galactosyl-(1->4)-beta-D-glucosyl-(1<->1)-ceramide. alpha-D-Galactosyl-(1->4)-beta-D-galactosyl-(1->4)-beta-D-glucosyl-(1<->1)-ceramide + N-Acetyl-D-galactosamine <=> Globoside + H2O (R04184, EC 3.2.1.52). Catalysed by hexosaminidase: hexa, hexb.
- alpha-D-Galactosyl-(1->4)-beta-D-galactosyl-(1->4)-beta-D-glucosyl-(1<->1)-ceramide <=> Lactosylceramide. alpha-D-Galactosyl-(1->4)-beta-D-galactosyl-(1->4)-beta-D-glucosyl-(1<->1)-ceramide + H2O <=> D-Galactose + Lactosylceramide (R03618, EC 3.2.1.22). Catalysed by alpha-galactosidase: gla.
- (2S,3S)-3-Hydroxy-2-methylbutanoyl-CoA <=> 2-Methylacetoacetyl-CoA. (2S,3S)-3-Hydroxy-2-methylbutanoyl-CoA + NAD+ <=> 2-Methylacetoacetyl-CoA + NADH + H+ (R04203, EC 1.1.1.178, 1.1.1.35). Catalysed by 3-hydroxyacyl-CoA dehydrogenase: hadh; enoyl-CoA hydratase / 3-hydroxyacyl-CoA dehydrogenase / 3,2-trans-enoyl-CoA isomerase: ehhadh; 3-hydroxyacyl-CoA dehydrogenase / 3-hydroxy-2-methylbutyryl-CoA dehydrogenase: hsd17b10 (105013512).
- (2S,3S)-3-Hydroxy-2-methylbutanoyl-CoA <=> 2-Methylbut-2-enoyl-CoA. (2S,3S)-3-Hydroxy-2-methylbutanoyl-CoA <=> 2-Methylbut-2-enoyl-CoA + H2O (R04204, EC 4.2.1.17). Catalysed by enoyl-CoA hydratase: echs1; enoyl-CoA hydratase / 3-hydroxyacyl-CoA dehydrogenase / 3,2-trans-enoyl-CoA isomerase: ehhadh; enoyl-CoA hydratase / long-chain 3-hydroxyacyl-CoA dehydrogenase: hadhab.
- 2-Methylbut-2-enoyl-CoA <=> (S)-2-Methylbutanoyl-CoA. (S)-2-Methylbutanoyl-CoA + Acceptor <=> 2-Methylbut-2-enoyl-CoA + Reduced acceptor (R03172, EC 1.3.8.1, 1.3.8.5, 1.3.8.7). Catalysed by butyryl-CoA dehydrogenase: acads; acyl-CoA dehydrogenase: acadm; short-chain 2-methylacyl-CoA dehydrogenase: acadsb.
- 2-Aminoethylphosphonate <=> CMP-2-aminoethylphosphonate. CTP + 2-Aminoethylphosphonate <=> Diphosphate + CMP-2-aminoethylphosphonate (R04247, EC 2.7.7.14). Catalysed by ethanolamine-phosphate cytidylyltransferase: pcyt2, 105013038.
- CMP-2-aminoethylphosphonate <=> Diacylglyceryl-2-aminoethylphosphonate. CMP-2-aminoethylphosphonate + 1,2-Diacyl-sn-glycerol <=> CMP + Diacylglyceryl-2-aminoethylphosphonate (R04920, EC 2.7.8.1). Catalysed by ethanolaminephosphotransferase: selenoi; choline/ethanolamine phosphotransferase: 105013905, cept1b.
- trans-3-Hydroxy-L-proline <=> 1-Pyrroline-2-carboxylate. trans-3-Hydroxy-L-proline <=> 1-Pyrroline-2-carboxylate + H2O (R04374, EC 4.2.1.77). Catalysed by trans-L-3-hydroxyproline dehydratase: l3hypdh (105017645).
- 1-(1-Alkenyl)-sn-glycero-3-phosphoethanolamine <=> O-1-Alk-1-enyl-2-acyl-sn-glycero-3-phosphoethanolamine. Acyl-CoA + 1-(1-Alkenyl)-sn-glycero-3-phosphoethanolamine <=> CoA + O-1-Alk-1-enyl-2-acyl-sn-glycero-3-phosphoethanolamine (R04413, EC 2.3.1.121). Catalysed by lysophospholipid acyltransferase: lpcat4.
- O-1-Alk-1-enyl-2-acyl-sn-glycero-3-phosphoethanolamine <=> 1-Alkyl-2-acylglycerophosphoethanolamine. 1-Alkyl-2-acylglycerophosphoethanolamine + 2 Ferrocytochrome b5 + Oxygen + 2 H+ <=> O-1-Alk-1-enyl-2-acyl-sn-glycero-3-phosphoethanolamine + 2 Ferricytochrome b5 + 2 H2O (R04571, EC 1.14.19.77). Catalysed by plasmanylethanolamine desaturase: peds1b (105022328), peds1a (105024213).
- O-1-Alk-1-enyl-2-acyl-sn-glycero-3-phosphoethanolamine <=> 1-Alkenyl-2-acylglycerol. O-1-Alk-1-enyl-2-acyl-sn-glycero-3-phosphoethanolamine + CMP <=> 1-Alkenyl-2-acylglycerol + CDP-ethanolamine (R07384, EC 2.7.8.1). Catalysed by ethanolaminephosphotransferase: selenoi; choline/ethanolamine phosphotransferase: 105013905, cept1b.
- O-1-Alk-1-enyl-2-acyl-sn-glycero-3-phosphoethanolamine <=> 2-Acyl-1-(1-alkenyl)-sn-glycero-3-phosphate. O-1-Alk-1-enyl-2-acyl-sn-glycero-3-phosphoethanolamine + H2O <=> 2-Acyl-1-(1-alkenyl)-sn-glycero-3-phosphate + Ethanolamine (R07385, EC 3.1.4.4). Catalysed by phospholipase D1/2: pld1a, pld1b, pld2; phospholipase D3/4: pld4, pld3.
- Phosphatidylinositol-3,4,5-trisphosphate <=> 1-Phosphatidyl-D-myo-inositol 4,5-bisphosphate. Phosphatidylinositol-3,4,5-trisphosphate + H2O <=> 1-Phosphatidyl-D-myo-inositol 4,5-bisphosphate + Orthophosphate (R04513, EC 3.1.3.67). Catalysed by phosphatidylinositol-3,4,5-trisphosphate 3-phosphatase and dual-specificity protein phosphatase PTEN: ptenb, ptena.
- Phosphatidylinositol-3,4,5-trisphosphate <=> 1-Phosphatidyl-D-myo-inositol 4,5-bisphosphate. ATP + 1-Phosphatidyl-D-myo-inositol 4,5-bisphosphate <=> ADP + Phosphatidylinositol-3,4,5-trisphosphate (R04545, EC 2.7.1.153). Catalysed by phosphatidylinositol-4,5-bisphosphate 3-kinase catalytic subunit alpha/beta/delta: zgc:158659 (105009929), pik3ca (105025897), pik3cd (105026926), 105028918, pik3cb (105029118); phosphatidylinositol-4,5-bisphosphate 3-kinase catalytic subunit gamma: pik3cg (105025656), si:rp71-17i16.5 (105027772).
- D-Galactosyl-N-acetyl-D-galactosaminyl-(N-acetylneuraminyl)-D-galactosyl-D-glucosylceramide <=> N-Acetyl-D-galactosaminyl-(N-acetylneuraminyl)-D-galactosyl-D-glucosylceramide. D-Galactosyl-N-acetyl-D-galactosaminyl-(N-acetylneuraminyl)-D-galactosyl-D-glucosylceramide + H2O <=> N-Acetyl-D-galactosaminyl-(N-acetylneuraminyl)-D-galactosyl-D-glucosylceramide + D-Galactose (R04633, EC 3.2.1.23). Catalysed by beta-galactosidase: glb1.
- N-Acetyl-D-galactosaminyl-(N-acetylneuraminyl)-D-galactosyl-D-glucosylceramide <=> GM3. N-Acetyl-D-galactosaminyl-(N-acetylneuraminyl)-D-galactosyl-D-glucosylceramide + H2O <=> GM3 + N-Acetyl-D-galactosamine (R04586, EC 3.2.1.52). Catalysed by hexosaminidase: hexa, hexb.
- GM3 <=> Lactosylceramide. Lactosylceramide + N-Acetylneuraminate <=> GM3 + H2O (R03491, EC 3.2.1.18). Catalysed by sialidase-1: neu1; sialidase-2/3/4: neu4, neu3.1.
- 17alpha,21-Dihydroxy-5beta-pregnane-3,11,20-trione <=> Cortisone. 17alpha,21-Dihydroxy-5beta-pregnane-3,11,20-trione + NADP+ <=> Cortisone + NADPH + H+ (R02893, EC 1.3.1.3). Catalysed by 3-oxo-5-beta-steroid 4-dehydrogenase: 105020260.
- Dihydrocortisol <=> Cortisol. Dihydrocortisol + NADP+ <=> Cortisol + NADPH + H+ (R02841, EC 1.3.1.3). Catalysed by 3-oxo-5-beta-steroid 4-dehydrogenase: 105020260.
- 5-Hydroxyindoleacetaldehyde <=> 5-Hydroxyindoleacetate. 5-Hydroxyindoleacetaldehyde + NAD+ + H2O <=> 5-Hydroxyindoleacetate + H+ + NADH (R04903, EC 1.2.1.3). Catalysed by aldehyde dehydrogenase (NAD+): 105012201, 105012931, aldh2, aldh3a2b, aldh16a1; aldehyde dehydrogenase family 9 member A1: aldh9a1b, aldh9a1; aldehyde dehydrogenase family 7 member A1: aldh7a1.
- 5-Hydroxyindoleacetaldehyde <=> 5-Hydroxyindoleacetate. 5-Hydroxyindoleacetaldehyde + Oxygen + H2O <=> 5-Hydroxyindoleacetate + Hydrogen peroxide (R04904, EC 1.2.3.1). Catalysed by aldehyde oxidase: aox6.
- 5-Hydroxykynurenamine <=> 4,6-Dihydroxyquinoline. 5-Hydroxykynurenamine + H2O + Oxygen <=> 4,6-Dihydroxyquinoline + Ammonia + Hydrogen peroxide + H2O (R04908, EC 1.4.3.4). Catalysed by monoamine oxidase: maoa, si:ch211-127i16.2.
- 5-Hydroxykynurenamine <=> 5-Hydroxykynurenine. 5-Hydroxykynurenamine + CO2 <=> 5-Hydroxykynurenine (R04909, EC 4.1.1.28). Catalysed by aromatic-L-amino-acid/L-tryptophan decarboxylase: ddc.
- Se-Methyl-L-selenocysteine <=> Methaneselenol. Se-Methyl-L-selenocysteine + H2O <=> Pyruvate + Ammonia + Methaneselenol (R09366, EC 4.4.1.1, 4.4.1.13). Catalysed by kynurenine---oxoglutarate transaminase / cysteine-S-conjugate beta-lyase / glutamine---phenylpyruvate transaminase: kyat1, kyat3; cystathionine gamma-lyase: cth.
- L-Selenocystathionine <=> Selenohomocysteine. L-Selenocystathionine + H2O <=> Selenohomocysteine + Ammonia + Pyruvate (R04941, EC 4.4.1.13). Catalysed by kynurenine---oxoglutarate transaminase / cysteine-S-conjugate beta-lyase / glutamine---phenylpyruvate transaminase: kyat1, kyat3.
- Selenohomocysteine <=> L-Selenomethionine. Selenohomocysteine + 5-Methyltetrahydropteroyltri-L-glutamate <=> L-Selenomethionine + Tetrahydropteroyltri-L-glutamate (R09365, EC 2.1.1.13). Catalysed by 5-methyltetrahydrofolate--homocysteine methyltransferase: mtr.
- L-Selenomethionine <=> Methaneselenol. L-Selenomethionine + H2O <=> Methaneselenol + Ammonia + 2-Oxobutanoate (R04770, EC 4.4.1.1). Catalysed by cystathionine gamma-lyase: cth.
- L-Selenomethionine <=> Selenomethionyl-tRNA(Met). ATP + L-Selenomethionine + tRNA(Met) <=> AMP + Diphosphate + Selenomethionyl-tRNA(Met) (R04773, EC 6.1.1.10). Catalysed by methionyl-tRNA synthetase: mars2 (105025810), mars1 (105028308).
- D-Urobilinogen <=> Bilirubin beta-diglucuronide. Bilirubin beta-diglucuronide + 2 H2O + 3 Reduced acceptor <=> D-Urobilinogen + 2 D-Glucuronate + 3 Acceptor (R04979, EC 3.2.1.31). Catalysed by beta-glucuronidase: gusb.
- GA1 <=> GA2. GA1 + H2O <=> GA2 + D-Galactose (R05112, EC 3.2.1.23). Catalysed by beta-galactosidase: glb1.
- GA2 <=> Lactosylceramide. GA2 + H2O <=> Lactosylceramide + N-Acetyl-D-galactosamine (R03492, EC 3.2.1.52). Catalysed by hexosaminidase: hexa, hexb.
- trans-3-Chloroacrylic acid <=> trans-3-Chloroallyl aldehyde. trans-3-Chloroallyl aldehyde + H2O <=> trans-3-Chloroacrylic acid + 2 H+ (R05237, EC 1.2.1.3). Catalysed by aldehyde dehydrogenase (NAD+): 105012201, 105012931, aldh2, aldh3a2b, aldh16a1.
- trans-3-Chloroallyl aldehyde <=> trans-3-Chloro-2-propene-1-ol. trans-3-Chloro-2-propene-1-ol + NAD+ <=> trans-3-Chloroallyl aldehyde + NADH + H+ (R05233, EC 1.1.1.1). Catalysed by S-(hydroxymethyl)glutathione dehydrogenase / alcohol dehydrogenase: 105023309, 105027506.
- cis-3-Chloroacrylic acid <=> cis-3-Chloroallyl aldehyde. cis-3-Chloroallyl aldehyde + H2O <=> cis-3-Chloroacrylic acid + 2 H+ (R05238, EC 1.2.1.3). Catalysed by aldehyde dehydrogenase (NAD+): 105012201, 105012931, aldh2, aldh3a2b, aldh16a1.
- cis-3-Chloroallyl aldehyde <=> cis-3-Chloro-2-propene-1-ol. cis-3-Chloro-2-propene-1-ol + NAD+ <=> cis-3-Chloroallyl aldehyde + NADH + H+ (R05234, EC 1.1.1.1). Catalysed by S-(hydroxymethyl)glutathione dehydrogenase / alcohol dehydrogenase: 105023309, 105027506.
- Chloroacetic acid <=> Chloroacetaldehyde. Chloroacetaldehyde + NAD+ + H2O <=> Chloroacetic acid + NADH + H+ (R05286, EC 1.2.1.3). Catalysed by aldehyde dehydrogenase (NAD+): 105012201, 105012931, aldh2, aldh3a2b, aldh16a1.
- cis-2-Chloro-4-carboxymethylenebut-2-en-1,4-olide <=> 2-Chloromaleylacetate. cis-2-Chloro-4-carboxymethylenebut-2-en-1,4-olide + H2O <=> 2-Chloromaleylacetate (R05511, EC 3.1.1.45). Catalysed by carboxymethylenebutenolidase: cmbl.
- Reduced riboflavin <=> Riboflavin. Reduced riboflavin + NADP+ <=> Riboflavin + NADPH + H+ (R05707, EC 1.5.1.30). Catalysed by biliverdin reductase / flavin reductase: blvrb.
- 1-Phosphatidyl-1D-myo-inositol 3,5-bisphosphate <=> 1-Phosphatidyl-1D-myo-inositol 3-phosphate. ATP + 1-Phosphatidyl-1D-myo-inositol 3-phosphate <=> ADP + 1-Phosphatidyl-1D-myo-inositol 3,5-bisphosphate (R05802, EC 2.7.1.150). Catalysed by 1-phosphatidylinositol-3-phosphate 5-kinase: pikfyve (105016282).
- Sialyl-Tn antigen <=> Tn antigen. CMP-N-acetylneuraminate + Tn antigen <=> CMP + Sialyl-Tn antigen (R05911, EC 2.4.3.3). Catalysed by alpha-N-acetylgalactosaminide alpha-2,6-sialyltransferase (sialyltransferase 7A): 105009376.
- GT1aalpha <=> GD1a. CMP-N-acetylneuraminate + GD1a <=> CMP + GT1aalpha (R05945). Catalysed by N-acetylgalactosaminide alpha-2,6-sialyltransferase (sialyltransferase 7F): st6galnac6 (105015284).
- GQ1balpha <=> GT1b. CMP-N-acetylneuraminate + GT1b <=> CMP + GQ1balpha (R05951). Catalysed by N-acetylgalactosaminide alpha-2,6-sialyltransferase (sialyltransferase 7F): st6galnac6.
- GD1a <=> GM1b. CMP-N-acetylneuraminate + GM1b <=> CMP + GD1a (R05959, EC 2.4.3.7). Catalysed by N-acetylgalactosaminide alpha-2,6-sialyltransferase (sialyltransferase 7C): st6galnac3; N-acetylgalactosaminide alpha-2,6-sialyltransferase (sialyltransferase 7D): st6galnac4; N-acetylgalactosaminide alpha-2,6-sialyltransferase (sialyltransferase 7E): st6galnac5b (105028133), st6galnac5a (105031418); N-acetylgalactosaminide alpha-2,6-sialyltransferase (sialyltransferase 7F): st6galnac6.
- Forssman antigen <=> Globoside. UDP-N-acetyl-D-galactosamine + Globoside <=> UDP + Forssman antigen (R05965, EC 2.4.1.88). Catalysed by globoside alpha-N-acetylgalactosaminyltransferase: 105008995, 105009532, 105009827, 105009969, 105016779, 105027180, 105028509, 105031151, 105031152, 106024698, 114828867, 114828941.
- Forssman antigen <=> Globoside. H2O + Forssman antigen <=> N-Acetyl-D-galactosamine + Globoside (R05966, EC 3.2.1.49). Catalysed by alpha-N-acetylgalactosaminidase: naga (105017628).
- Sialyl-3-paragloboside <=> IV3NeuAc,III3Fuc-nLc4Cer. GDP-L-fucose + Sialyl-3-paragloboside <=> GDP + IV3NeuAc,III3Fuc-nLc4Cer (R06075, EC 2.4.1.-). Catalysed by galactoside alpha-1,3-fucosyltransferase 4: 105006989; galactoside alpha-1,3-fucosyltransferase 7: 105014843, fut7 (105023324).
- L-Allothreonine <=> Glycine. L-Allothreonine <=> Glycine + Acetaldehyde (R06171, EC 4.1.2.48). Catalysed by threonine aldolase: tha1.
- 20-HETE <=> Arachidonate. Arachidonate + [Reduced NADPH---hemoprotein reductase] + Oxygen <=> 20-HETE + [Oxidized NADPH---hemoprotein reductase] + H2O (R07041, EC 1.14.14.80). Catalysed by long-chain fatty acid omega-monooxygenase: cyp2u1 (105020991).
- 11H-14,15-EETA <=> 15(S)-HPETE. 15(S)-HPETE <=> 11H-14,15-EETA (R07043, EC 1.14.14.1). Catalysed by cytochrome P450 family 2 subfamily J: 105025359.
- 15(S)-HPETE <=> Arachidonate. Arachidonate + Oxygen <=> 15(S)-HPETE (R01593, EC 1.13.11.33). Catalysed by arachidonate 15-lipoxygenase (second type) / 8-lipoxygenase (S-type): 105029901.
